A KEGG organism pathway
Organism: Salmonella enterica subsp. enterica serovar Typhi CT18 (Prokaryotes > Bacteria > Enterobacteria > Salmonella)
Projected from a reference pathway through KEGG orthologs, so not all of it need apply to this organism.

Reaction sequence 1
1. Phosphatidate => CDP-diacylglycerol. CTP + Phosphatidate <=> Diphosphate + CDP-diacylglycerol (R01799, EC 2.7.7.41). Catalysed by phosphatidate cytidylyltransferase: cdsA (STY0245).
2. CDP-diacylglycerol => Phosphatidylserine. CDP-diacylglycerol + L-Serine <=> CMP + Phosphatidylserine (R01800, EC 2.7.8.8). Catalysed by CDP-diacylglycerol---serine O-phosphatidyltransferase: pssA (STY2845).
3. Phosphatidylserine => Phosphatidylethanolamine. Phosphatidylserine <=> Phosphatidylethanolamine + CO2 (R02055, EC 4.1.1.65). Catalysed by phosphatidylserine decarboxylase: psd (STY4708).

Further reactions
  1,2-Diacyl-sn-glycerol => Phosphatidate. ATP + 1,2-Diacyl-sn-glycerol <=> ADP + Phosphatidate (R02240, EC 2.7.1.107). Catalysed by diacylglycerol kinase (ATP): dgkA (STY4432).
  Phosphatidylcholine => 1-Acyl-sn-glycero-3-phosphocholine. Phosphatidylcholine + H2O <=> 1-Acyl-sn-glycero-3-phosphocholine + Fatty acid (R01315, EC 3.1.1.4). Catalysed by phospholipase A1/A2: pldA (STY3602).
  Phosphatidylcholine => 2-Acyl-sn-glycero-3-phosphocholine. Phosphatidylcholine + H2O <=> 2-Acyl-sn-glycero-3-phosphocholine + Fatty acid (R01316, EC 3.1.1.32). Catalysed by phospholipase A1/A2: pldA.
  sn-Glycero-3-phosphocholine => sn-Glycerol 3-phosphate + Choline. sn-Glycero-3-phosphocholine + H2O <=> Choline + sn-Glycerol 3-phosphate (R01030, EC 3.1.4.46). Catalysed by glycerophosphoryl diester phosphodiesterase: glpQ (STY2511), ugpQ (STY4258).
  sn-Glycerol 3-phosphate <=> Glycerone phosphate. sn-Glycerol 3-phosphate + NAD+ <=> Glycerone phosphate + NADH + H+ (R00842, EC 1.1.1.94). Catalysed by glycerol-3-phosphate dehydrogenase (NAD(P)+): gpsA (STY4095).
  1-Acyl-sn-glycerol 3-phosphate => Phosphatidate. Phosphatidate + CoA <=> 1-Acyl-sn-glycerol 3-phosphate + Acyl-CoA (R02241, EC 2.3.1.51). Catalysed by 1-acyl-sn-glycerol-3-phosphate acyltransferase: plsC (STY3350).
  sn-Glycerol 3-phosphate <=> Glycerone phosphate. sn-Glycerol 3-phosphate + NADP+ <=> Glycerone phosphate + NADPH + H+ (R00844, EC 1.1.1.94). Catalysed by glycerol-3-phosphate dehydrogenase (NAD(P)+): gpsA.
  sn-Glycerol 3-phosphate <=> Glycerone phosphate. sn-Glycerol 3-phosphate + FAD <=> Glycerone phosphate + FADH2 (R00848, EC 1.1.5.3). Catalysed by glycerol-3-phosphate dehydrogenase: glpA (STY2513), glpD (STY4277); glycerol-3-phosphate dehydrogenase subunit B: glpB (STY2514); glycerol-3-phosphate dehydrogenase subunit C: glpC (STY2515).
  sn-Glycerol 3-phosphate => 1-Acyl-sn-glycerol 3-phosphate. sn-Glycerol 3-phosphate + Acyl-CoA <=> 1-Acyl-sn-glycerol 3-phosphate + CoA (R00851, EC 2.3.1.15). Catalysed by glycerol-3-phosphate O-acyltransferase: plsB (STY4431).
  sn-Glycerol 3-phosphate => 1-Acyl-sn-glycerol 3-phosphate. Acyl phosphate + sn-Glycerol 3-phosphate <=> 1-Acyl-sn-glycerol 3-phosphate + Orthophosphate (R12241, EC 2.3.1.275). Catalysed by acyl phosphate:glycerol-3-phosphate acyltransferase: STY3386.
  Phosphatidylserine => 2-Acyl-sn-glycero-3-phosphoserine. Phosphatidylserine + H2O <=> 2-Acyl-sn-glycero-3-phosphoserine + Fatty acid (R04034, EC 3.1.1.32). Catalysed by phospholipase A1/A2: pldA.
  Ethanolamine <=> Acetaldehyde. Ethanolamine <=> Acetaldehyde + Ammonia (R00749, EC 4.3.1.7). Catalysed by ethanolamine ammonia-lyase large subunit: eutB (STY2695); ethanolamine ammonia-lyase small subunit: eutC (STY2694); ethanolamine utilization protein EutA: eutA (STY2696).
  Phosphatidylethanolamine => 1-Acyl-sn-glycero-3-phosphoethanolamine. Phosphatidylethanolamine + H2O <=> 1-Acyl-sn-glycero-3-phosphoethanolamine + Fatty acid (R02053, EC 3.1.1.4). Catalysed by phospholipase A1/A2: pldA.
  sn-Glycero-3-phosphoethanolamine => Ethanolamine + sn-Glycerol 3-phosphate. sn-Glycero-3-phosphoethanolamine + H2O <=> Ethanolamine + sn-Glycerol 3-phosphate (R01470, EC 3.1.4.46). Catalysed by glycerophosphoryl diester phosphodiesterase: glpQ, ugpQ.
  Phosphatidylethanolamine => 2-Acyl-sn-glycero-3-phosphoethanolamine. Phosphatidylethanolamine + H2O <=> 2-Acyl-sn-glycero-3-phosphoethanolamine + Fatty acid (R02054, EC 3.1.1.32). Catalysed by phospholipase A1/A2: pldA.
  2-Acyl-sn-glycero-3-phosphoethanolamine => Phosphatidylethanolamine. Acyl-[acyl-carrier protein] + 2-Acyl-sn-glycero-3-phosphoethanolamine <=> Acyl-carrier protein + Phosphatidylethanolamine (R04864, EC 2.3.1.40). Catalysed by acyl-[acyl-carrier-protein]-phospholipid O-acyltransferase / long-chain-fatty-acid--[acyl-carrier-protein] ligase: aas (STY3153).
  CDP-diacylglycerol => Phosphatidate. CDP-diacylglycerol + H2O <=> CMP + Phosphatidate (R01797, EC 3.6.1.26). Catalysed by CDP-diacylglycerol pyrophosphatase: cdh (STY3807).
  CDP-diacylglycerol => Phosphatidylglycerophosphate. CDP-diacylglycerol + sn-Glycerol 3-phosphate <=> CMP + Phosphatidylglycerophosphate (R01801, EC 2.7.8.5). Catalysed by CDP-diacylglycerol---glycerol-3-phosphate 3-phosphatidyltransferase: pgsA (STY2153).
  Phosphatidylglycerophosphate => Phosphatidylglycerol. Phosphatidylglycerophosphate + H2O <=> Phosphatidylglycerol + Orthophosphate (R02029, EC 3.1.3.27). Catalysed by phosphatidylglycerophosphatase A: STY0459; phosphatidylglycerophosphatase B: pgpB (STY1341); phosphatidylglycerophosphatase C: yfhB (STY2815).
  Phosphatidylglycerol => Cardiolipin. 2 Phosphatidylglycerol <=> Cardiolipin + Glycerol (R07390, EC 2.7.8.-). Catalysed by cardiolipin synthase A/B: ybhO (STY0847), cls (STY1312).
  Phosphatidylglycerol => Cardiolipin. Phosphatidylglycerol + Phosphatidylethanolamine <=> Cardiolipin + Ethanolamine (R11062, EC 2.7.8.-). Catalysed by cardiolipin synthase C: STY1185.

Other genes on the map
  pldB (STY3598): lysophospholipase L2 [K01048; EC 3.1.1.5]

Compounds on the reference map, across all species
Acyl-CoA; L-Serine; Acetaldehyde; sn-Glycerol 3-phosphate; Glycerone phosphate; Choline; Phosphatidylcholine; Ethanolamine; CDP-diacylglycerol; CDP-choline; Phosphatidylglycerol; Ethanolamine phosphate; Phosphatidylethanolamine; Phosphatidate; CDP-glycerol; CDP-ethanolamine; Choline phosphate; sn-Glycerol 1-phosphate; 1,2-Diacyl-sn-glycerol; sn-Glycero-3-phosphocholine; 1-Acyl-sn-glycerol 3-phosphate; 1-Phosphatidyl-D-myo-inositol; N-Methylethanolamine phosphate; sn-Glycero-3-phosphoethanolamine; Phosphatidyl-N-methylethanolamine; Acetylcholine; Phosphatidylserine; Acylglycerone phosphate; 1-Acylglycerophosphoinositol; L-Serine-phosphoethanolamine; Phosphatidylglycerophosphate; 2-Acyl-sn-glycerol 3-phosphate; 1-Acyl-sn-glycero-3-phosphocholine; 2-Acyl-sn-glycero-3-phosphocholine; Phosphatidyl-N-dimethylethanolamine; 1-Acyl-sn-glycero-3-phosphoethanolamine; 3-(O-Geranylgeranyl)-sn-glycerol 1-phosphate; 2,3-Bis-(O-geranylgeranyl)-sn-glycerol 1-phosphate; 2-Acyl-sn-glycero-3-phosphoethanolamine; 2-Acyl-sn-glycero-3-phosphoserine; Aminoacyl-phosphatidylglycerol; Cardiolipin; Triethanolamine; Diethanolamine; Phosphodimethylethanolamine; CDP-2,3-bis-(O-geranylgeranyl)-sn-glycerol; 1-Acyl-sn-glycero-3-phosphoserine; 1-Acyl-sn-glycero-3-phosphoglycerol; Monolysocardiolipin; Diacylglycerylhomoserine; Diacylglyceryl-N,N,N-trimethylhomoserine; 2,3-Bis-(O-geranylgeranyl)-sn-glycero-1-phospho-L-serine; 2,3-Bis-(O-phytanyl)-sn-glycerol 1-phosphate; Heptaprenylglyceryl phosphate; Heptaprenylglycerol; Diacetylheptaprenylglycerol

The pathway described above: Glycerophospholipid metabolism - Salmonella enterica subsp. enterica serovar Typhi CT18
KEGG pathway sty00564
Class: Metabolism > Lipid metabolism

Modules complete in this genome
  Phosphatidylethanolamine (PE) biosynthesis, PA => PS => PE (M00093)

Related pathways
  Glycolysis / Gluconeogenesis; Glycine, serine and threonine metabolism; Glycerolipid metabolism; Inositol phosphate metabolism; Ether lipid metabolism; Pyruvate metabolism
